bin_19 (msysbio/microbetag): Fatty acid biosynthesis
Organism: an organism or community that the file does not name
29 reactions and 12 genes.
The model file names no subsystems; reactions are grouped by the subsystem or pathway that their identifiers have in BiGG, VMH, KEGG or MetaCyc, so a group may be only a fragment of its pathway.

1. (3R)-3-Hydroxybutanoyl-[acyl-carrier-protein] hydro-lyase (rxn05334_c0), EC 2.3.1.85, 2.3.1.86, 4.2.1.58
   (R)-3-Hydroxyoctanoyl-[acyl-carrier protein] ⇌ (2E)-Octenoyl-[acp] + H2O  (cytosol)
   Genes: bin_19.peg.2089

2. Octanoyl-[acyl-carrier protein]:malonyl-CoA C-acyltransferase(decarboxylating, oxoacyl- and enoyl-reducing and thioester-hydrolysing) (rxn05352_c0), EC 1.3.1.10, 1.3.1.39, 2.3.1.85
   NADPH + H+ + (2E)-Octenoyl-[acp] → NADP + Octanoyl-ACP  (cytosol)

3. Octanoyl-[acyl-carrier protein]:malonyl-[acyl-carrier-protein] C-acyltransferase (decarboxylating) (rxn05343_c0), EC 2.3.1.179, 2.3.1.180, 2.3.1.41
   Octanoyl-ACP + Malonyl-acyl-carrierprotein- → CO2 + 3-oxodecanoyl-acp + ACP  (cytosol)
   Genes: bin_19.peg.1649

4. (3R)-3-Hydroxydecanoyl-[acyl-carrier-protein]:NADP+ oxidoreductase (rxn05338_c0), EC 1.1.1.100, 2.3.1.85, 2.3.1.86
   (R)-3-Hydroxydecanoyl-[acyl-carrier protein] + NADP ⇌ 3-oxodecanoyl-acp + NADPH + H+  (cytosol)
   Genes: bin_19.peg.1763 or bin_19.peg.218 or bin_19.peg.1652

5. [Acyl-carrier-protein] acetyltransferase (rxn05458_c0)
   hexadecanoyl-acp + CoA + H+ ⇌ Palmitoyl-CoA + ACP  (cytosol)
   Genes: bin_19.peg.1653

6. Malonyl-CoA:[acyl-carrier-protein] S-malonyltransferase (rxn05465_c0), EC 2.3.1.39, 2.3.1.85, 2.3.1.86
   H+ + Malonyl-CoA + ACP ⇌ CoA + Malonyl-acyl-carrierprotein-  (cytosol)
   Genes: bin_19.peg.1653 or bin_19.peg.1650

7. butyryl-[acyl-carrier protein]:malonyl-[acyl-carrier-protein] C-acyltransferase (decarboxylating) (rxn05346_c0), EC 2.3.1.179, 2.3.1.180, 2.3.1.41
   Butyryl-ACP + Malonyl-acyl-carrierprotein- → 3-Oxohexanoyl-[acp] + CO2 + ACP  (cytosol)
   Genes: bin_19.peg.1649

8. (3R)-3-Hydroxyhexanoyl-[acyl-carrier-protein]:NADP+ oxidoreductase (rxn05337_c0), EC 1.1.1.100, 2.3.1.85, 2.3.1.86
   D-3-Hydroxyhexanoyl-[acp] + NADP ⇌ NADPH + 3-Oxohexanoyl-[acp]  (cytosol)
   Genes: bin_19.peg.1763 or bin_19.peg.218 or bin_19.peg.1652

9. acetyl-CoA:[acyl-carrier-protein] S-acetyltransferase (rxn05349_c0), EC 2.3.1.179, 2.3.1.180, 2.3.1.38
   Acetyl-CoA + ACP ⇌ CoA + Acetyl-ACP  (cytosol)
   Genes: bin_19.peg.1650

10. Acyl-[acyl-carrier-protein]:malonyl-[acyl-carrier-protein] C-acyltransferase (decarboxylating) (rxn05347_c0), EC 2.3.1.179, 2.3.1.180, 2.3.1.41
   Acetyl-ACP + Malonyl-acyl-carrierprotein- → CO2 + Acetoacetyl-ACP + ACP  (cytosol)
   Genes: bin_19.peg.1649

11. (3R)-3-Hydroxybutanoyl-[acyl-carrier protein]:NADP+ oxidoreductase (rxn05339_c0), EC 1.1.1.100, 2.3.1.85, 2.3.1.86
   NADP + (R)-3-Hydroxybutanoyl-[acyl-carrier protein] ⇌ NADPH + Acetoacetyl-ACP  (cytosol)
   Genes: bin_19.peg.1763 or bin_19.peg.218 or bin_19.peg.1652

12. hexanoyl-[acyl-carrier protein]:malonyl-[acyl-carrier-protein] C-acyltransferase (decarboxylating) (rxn05350_c0), EC 2.3.1.179, 2.3.1.180, 2.3.1.41
   Hexanoyl-ACP + H+ + Malonyl-acyl-carrierprotein- → 3-oxooctanoyl-acp + CO2 + ACP  (cytosol)
   Genes: bin_19.peg.1649

13. (3R)-3-Hydroxyoctanoyl-[acyl-carrier-protein]:NADP+ oxidoreductase (rxn05341_c0), EC 1.1.1.100, 2.3.1.85, 2.3.1.86
   NADP + (R)-3-Hydroxyoctanoyl-[acyl-carrier protein] ⇌ NADPH + H+ + 3-oxooctanoyl-acp  (cytosol)
   Genes: bin_19.peg.1763 or bin_19.peg.218 or bin_19.peg.1652

14. FabH (rxn08766_c0), EC 2.3.1.180
   Acetyl-CoA + Malonyl-acyl-carrierprotein- → Acetoacetyl-ACP + CoA + CO2  (cytosol)
   Genes: bin_19.peg.1654

15. Decanoyl-[acyl-carrier protein]:malonyl-[acyl-carrier-protein] C-acyltransferase (decarboxylating) (rxn05348_c0), EC 2.3.1.179, 2.3.1.180, 2.3.1.41
   Decanoyl-ACP + Malonyl-acyl-carrierprotein- → 3-oxododecanoyl-acp + CO2 + ACP  (cytosol)
   Genes: bin_19.peg.1649

16. (3R)-3-Hydroxydodecanoyl-[acyl-carrier-protein]:NADP+ oxidoreductase (rxn05340_c0), EC 1.1.1.100, 2.3.1.85, 2.3.1.86
   D-3-Hydroxydodecanoyl-[acp] + NADP ⇌ NADPH + 3-oxododecanoyl-acp  (cytosol)
   Genes: bin_19.peg.1763 or bin_19.peg.218 or bin_19.peg.1652

17. dodecanoyl-[acyl-carrier-protein]:malonyl-[acyl-carrier-protein] C-acyltransferase (decarboxylating) (rxn05345_c0), EC 2.3.1.179, 2.3.1.180, 2.3.1.41
   Dodecanoyl-ACP + Malonyl-acyl-carrierprotein- → 3-oxotetradecanoyl-acp + CO2 + ACP  (cytosol)
   Genes: bin_19.peg.1649

18. (3R)-3-Hydroxytetradecanoyl-[acyl-carrier-protein]:NADP+ oxidoreductase (rxn05342_c0), EC 1.1.1.100, 2.3.1.85, 2.3.1.86
   NADP + HMA ⇌ NADPH + 3-oxotetradecanoyl-acp  (cytosol)
   Genes: bin_19.peg.1763 or bin_19.peg.218 or bin_19.peg.1652

19. Tetradecanoyl-[acyl-carrier protein]:malonyl-[acyl-carrier-protein] C-acyltransferase (decarboxylating) (rxn05344_c0), EC 2.3.1.179, 2.3.1.180, 2.3.1.41
   Myristoyl-ACP + Malonyl-acyl-carrierprotein- → CO2 + 3-oxohexadecanoyl-acp + ACP  (cytosol)
   Genes: bin_19.peg.1649

20. (3R)-3-Hydroxypalmitoyl-[acyl-carrier-protein]:NADP+ oxidoreductase (rxn05336_c0), EC 1.1.1.100, 2.3.1.85, 2.3.1.86
   R-3-hydroxypalmitoyl-acyl-carrierprotein- + NADP ⇌ 3-oxohexadecanoyl-acp + NADPH  (cytosol)
   Genes: bin_19.peg.1763 or bin_19.peg.218 or bin_19.peg.1652

21. (3R)-3-Hydroxybutanoyl-[acyl-carrier-protein] hydro-lyase (rxn05329_c0), EC 4.2.1.58
   (R)-3-Hydroxybutanoyl-[acyl-carrier protein] ⇌ But-2-enoyl-[acyl-carrier protein] + H2O  (cytosol)
   Genes: bin_19.peg.2089

22. (3R)-3-Hydroxybutanoyl-[acyl-carrier-protein] hydro-lyase (rxn05330_c0), EC 2.3.1.85, 2.3.1.86, 4.2.1.58
   D-3-Hydroxyhexanoyl-[acp] ⇌ (2E)-Hexenoyl-[acp] + H2O  (cytosol)
   Genes: bin_19.peg.2089

23. Hexanoyl-[acyl-carrier protein]:malonyl-CoA C-acyltransferase(decarboxylating, oxoacyl- and enoyl-reducing) (rxn05326_c0), EC 1.3.1.9, 2.3.1.86
   NADH + H+ + (2E)-Hexenoyl-[acp] → NAD + Hexanoyl-ACP  (cytosol)

24. Palmitate:CoA ligase (AMP-forming) (rxn00947_c0), EC 6.2.1.3
   ATP + CoA + Palmitate → PPi + AMP + H+ + Palmitoyl-CoA  (cytosol)
   Genes: bin_19.peg.2112 or bin_19.peg.1545

25. (3R)-3-Hydroxybutanoyl-[acyl-carrier-protein] hydro-lyase (rxn05331_c0), EC 2.3.1.85, 2.3.1.86, 4.2.1.58
   D-3-Hydroxydodecanoyl-[acp] ⇌ (2E)-Dodecenoyl-[acp] + H2O  (cytosol)
   Genes: bin_19.peg.2089

26. Dodecanoyl-[acyl-carrier protein]:malonyl-CoA C-acyltransferase(decarboxylating, oxoacyl- and enoyl-reducing) (rxn05324_c0), EC 1.3.1.9, 2.3.1.86
   NADH + 2 H+ + (2E)-Dodecenoyl-[acp] → NAD + Dodecanoyl-ACP  (cytosol)

27. Acetyl-CoA:carbon-dioxide ligase (ADP-forming) (rxn00533_c0), EC 6.4.1.2
   ATP + Acetyl-CoA + H2CO3 → ADP + Phosphate + H+ + Malonyl-CoA  (cytosol)
   Genes: bin_19.peg.3152 or bin_19.peg.1012

28. (3R)-3-Hydroxypalmitoyl-[acyl-carrier-protein] hydro-lyase (rxn05332_c0), EC 2.3.1.85, 2.3.1.86, 4.2.1.61
   R-3-hydroxypalmitoyl-acyl-carrierprotein- ⇌ (2E)-Hexadecenoyl-[acp] + H2O  (cytosol)
   Genes: bin_19.peg.2089

29. Decanoyl-[acyl-carrier protein]:malonyl-CoA C-acyltransferase(decarboxylating, oxoacyl- and enoyl-reducing and thioester-hydrolysing) (rxn05356_c0), EC 1.3.1.10, 2.3.1.85
   (2E)-Decenoyl-[acp] + NADPH + 2 H+ → NADP + Decanoyl-ACP  (cytosol)